Nitrogen metabolism in an organism or community that the file does not name
Subsystem of bg11-EX_photon_e478.046-control_0h_30Context_Model (extrevaro/e-merlin), a genome-scale metabolic model of an organism or community that the file does not name. It holds 6 reactions and 6 genes.
The model file names no subsystems; reactions are grouped by the subsystem or pathway that their identifiers have in BiGG, VMH, KEGG or MetaCyc, so a group may be only a fragment of its pathway.

1. Carbamate kinase (CBMKr), EC 2.7.2.2
   ATP C10H12N5O13P3 + CO2 + Ammonium => ADP C10H12N5O10P2 + 2 H+ + Carbamoyl phosphate  (cytosol)
   Genes: SGL_RS18255

2. Glycine cleavage system, cytosol (GLYCL_2), EC 1.4.4.2, 1.8.1.4, 2.1.2.10
   NADH + CO2 + Ammonium + 5,10-Methylenetetrahydrofolate => NAD+ + 5,6,7,8-Tetrahydrofolate + Glycine  (cytosol)
   Genes: SGL_RS12745

3. L-glutamate ferredoxin oxidoreductase (GLMS_syn), EC 1.4.7.1
   2 H+ + 2-Oxoglutarate + 2 Reduced ferredoxin + L-Glutamine => 2 L-Glutamate + 2 Oxidized ferredoxin  (cytosol)
   Genes: SGL_RS17380

4. Ferredoxin-nitrate reductase (NAR_syn), EC 1.7.7.2
   2 H+ + 2 Reduced ferredoxin + Nitrate => H2O + 2 Oxidized ferredoxin + Nitrite  (cytosol)
   Genes: SGL_RS06575

5. Ferredoxin-Nitrite Reductase (NOR_syn), EC 1.7.7.1
   8 H+ + 6 Reduced ferredoxin + Nitrite => 2 H2O + Ammonium + 6 Oxidized ferredoxin  (cytosol)
   Genes: SGL_RS14775

6. Cyanate aminohydrolase (CYNTAH), EC 4.2.1.104
   3 H+ + Bicarbonate + Cyanate => 2 CO2 + Ammonium  (cytosol)
   Genes: SGL_RS14780